AGORA2 Streptococcus pneumoniae SPN021198: genome-scale metabolic model of Streptococcus pneumoniae SPN021198 (version 2.01)
AGORA2 reconstructs the metabolism of human-associated microbes: drafts from KBase/ModelSEED refined with the DEMETER pipeline (Heinken et al. 2023, PMID 36658342).

The model has 1099 reactions, 943 metabolites and 638 genes. Metabolites by compartment: cytosol 802, extracellular space 141.

Subsystems (reactions, genes):
- Exchange/demand reaction: 155, 111
- Transport, extracellular: 143, 119
- Glycerophospholipid metabolism: 123, 15
- Fatty acid synthesis: 92, 2
- Nucleotide interconversion: 53, 24
- Cell wall biosynthesis: 51, 20
- Glycolysis/gluconeogenesis: 30, 31
- Folate metabolism: 23, 17
- Valine, leucine, and isoleucine metabolism: 22, 15
- Pyrimidine synthesis: 22, 15
- Methionine and cysteine metabolism: 20, 23
- Starch and sucrose metabolism: 19, 7
- Ubiquinone and other terpenoid-quinone biosynthesis: 18, 1
- Peptide metabolism: 18, 2
- Pentose phosphate pathway: 18, 20
- Pyruvate metabolism: 15, 18
- Arginine and proline metabolism: 14, 10
- Aminosugar metabolism: 13, 14
- Glycine, serine, alanine, and threonine metabolism: 12, 10
- Vitamin B12 metabolism: 11, 1
- CoA synthesis: 11, 8
- Purine synthesis: 11, 10
- Vitamin B2 metabolism: 11, 9
- Phenylalanine metabolism: 11, 12
- NAD metabolism: 11, 9
- Galactose metabolism: 10, 13
- Terpenoid backbone biosynthesis: 9, 1
- Thiamine metabolism: 9, 12
- Lysine metabolism: 8, 8
- Alanine and aspartate metabolism: 8, 9
- Tryptophan metabolism: 8, 10
- Plant polysaccharide degradation: 8, 2
- Purine catabolism: 7, 6
- Heme synthesis: 7, 2
- Pyrimidine catabolism: 7, 7
- Pentose and glucuronate interconversions: 6, 5
- Glutamate metabolism: 6, 5
- Fructose and mannose metabolism: 6, 7
- Urea cycle: 5, 3
- Glutathione metabolism: 5, 3
- Drug metabolism: 5, 3
- Squalene and cholesterol synthesis: 5, 5
- Nucleotide salvage pathway: 4, 4
- Reactions with no subsystem: 4, 5
- Vitamin B6 metabolism: 3, 4
- Tetrahydrobiopterin metabolism: 3, 2
- Cholesterol metabolism: 3, 2
- Hyaluronan metabolism: 3, 0
- Inositol phosphate metabolism: 3, 1
- Propanoate metabolism: 3, 4
- Tyrosine metabolism: 3, 4
- Butanoate metabolism: 2, 5
- Fatty acid oxidation: 2, 2
- Citric acid cycle: 2, 0
- tRNA Charging: 2, 1
- ROS detoxification: 2, 2
- Benzoate degradation: 1, 1
- Ascorbate and aldarate metabolism: 1, 1
- Beta-alanine metabolism: 1, 0
- Biotin metabolism: 1, 3
- Lipopolysaccharide biosynthesis: 1, 1
- Miscellaneous: 1, 1
- Biosynthesis of siderophore group nonribosomal peptides: 1, 1
- Glyoxylate and dicarboxylate metabolism: 1, 1
- Oxidative phosphorylation: 1, 1
- Lipoate metabolism: 1, 1
- Others: 1, 2
- Sulfur metabolism: 1, 2
- Methane metabolism: 1, 0
- Unassigned: 1, 2